Exchange and demand reactions in Pseudoflavonifractor capillosus (metagenomic species pangenome msp_1584)
Subsystem of Gut microbiome atlas model msp_1584, a genome-scale metabolic model of Pseudoflavonifractor capillosus (metagenomic species pangenome msp_1584). It holds 141 reactions.

Boundary reactions, boundary, both ways: Cl-; Cu2+; Mg; Ca2+; H2O; H2; Fe2+; fe3; L-Alanine; L-Arginine; L-Asparagine; L-Aspartate; L-Cysteine; L-Glutamate; L-Glutamine; L-Histidine; L-Isoleucine; L-Leucine; L-Lysine; L-Methionine; L-Phenylalanine; L-Threonine; L-Tryptophan; L-Tyrosine; L-Valine; Glycine; L-Proline; Mn2+; Co2+; Folate; H+; Zn2+; L-Serine.
Boundary reactions, boundary, closed by default: Sulfate; O2; H2S; Amylotriose; BIOT; Cytidine; D-Alanine; Deoxyguanosine; Deoxyinosine; Deoxyuridine; Glycerol; GSH; Guanine; Homocysteine; L-Inositol; Ornithine; PPi; XAN; (R)-3-Hydroxybutanoate; 5'-Deoxyadenosine; BET; Carnosine; Citrate; Cys-Gly; Glycolaldehyde; Maltohexaose; Methanol; N-Acetyl-D-glucosamine; PM; Putrescine; Sorbitol; Spermidine; Taurine; Thiamin; TRHL; Oxidized glutathione; Adenine; Nicotinamide; 4-Hydroxybenzoate; D-Glutamate; N-Acetyl-D-mannosamine; Siroheme; Menaquinone 7; 2-Demethylmenaquinone 8; Menaquinone 8; Ubiquinone-8; ABEE; Neu5Ac; Nicotinamide ribonucleotide; 1,2-Diacyl-sn-glycerol dioctadecanoyl; Cholesterol; Oxalate; D-Mannitol; L-Fucose; Arabinan; Linolenate; Amylose; Linoleate; Melitose; H2O2; Sulfite.
Boundary reactions, boundary, leaves the system: NH3; Biomass; Butyrate; D-Lactate; Ethanol; Formate; L-Lactate; Propionate; CO2; Acetate; Succinate; Acetaldehyde; Choline; Acetoacetate; Formaldehyde; Fumarate; indol; Arachidonate; Isovaleric acid.
Boundary reactions, boundary, enters the system: Nitrite; Phosphate; D-Glucose; Adenosine; AMP; Deoxyadenosine; D-Ribose; Heme; HYXN; Inosine; LACT; L-Arabinose; Maltose; Niacin; Pyridoxal; Riboflavin; Sucrose; Thyminose; Uracil; Uridine; D-Arabinose; PAN; D-Fructose; D-Mannose; L-Rhamnose; beta D-Galactose; Starch; Melibiose.